iEcolC_1368 (pascalaldo/bigg_models_data): Glyoxylate Metabolism
Organism: an organism or community that the file does not name
4 reactions and 4 genes.
The model file names no subsystems; reactions are grouped by the subsystem or pathway that their identifiers have in BiGG, VMH, KEGG or MetaCyc, so a group may be only a fragment of its pathway.

reaction | equation | compartment | EC | gene rule | PMID
GLXCL: glyoxalate carboligase | 2 Glyoxylate + H+ -> 2-Hydroxy-3-oxopropanoate + CO2 | cytosol | 4.1.1.47 | EcolC_3115 | -
GLYCK: glycerate kinase | ATP + (R)-Glycerate -> 3-Phospho-D-glycerate + ADP + H+ | cytosol | 2.7.1.31 | EcolC_3109 | -
GLYCLTDx: Glycolate dehydrogenase (NAD) | Glyoxylate + H+ + Nicotinamide adenine dinucleotide - reduced -> Glycolate + Nicotinamide adenine dinucleotide | cytosol | 1.1.1.26, 1.1.1.29, 1.1.1.79 | EcolC_0163 or EcolC_2566 | -
GLYCLTDy: Glycolate dehydrogenase (NADP) | Glyoxylate + H+ + Nicotinamide adenine dinucleotide phosphate - reduced -> Glycolate + Nicotinamide adenine dinucleotide phosphate | cytosol | 1.1.1.79 | EcolC_2566 or EcolC_0163 | -

Genes: EcolC_3115, EcolC_3109, EcolC_0163, EcolC_2566